Biosynthesis of secondary metabolites - Mycolicibacterium mucogenicum (part 1 of 2)
KEGG pathway mmuc01110
Organism: Mycolicibacterium mucogenicum (Prokaryotes > Bacteria > Actinomycetota > Mycolicibacterium)
The steps and any description are KEGG's general ones. This genome's genes are matched to them by orthology.
Only part of this genome's gene assignments is listed here.
Class: Pathway map

Valine/isoleucine biosynthesis, pyruvate => valine / 2-oxobutanoate => isoleucine (module M00019, complete in this genome)
(1) Pyruvate <=> (S)-2-Acetolactate. (S)-2-Acetolactate + CO2 <=> 2 Pyruvate (R00226, EC 2.2.1.6). Catalysed by acetolactate synthase I/II/III large subunit: C1S78_010585; acetolactate synthase I/III small subunit: ilvN (C1S78_010590).
(2) (S)-2-Acetolactate <=> 3-Hydroxy-3-methyl-2-oxobutanoic acid (R05071, EC 1.1.1.86). Catalysed by ketol-acid reductoisomerase: ilvC (C1S78_010595).
(3) 3-Hydroxy-3-methyl-2-oxobutanoic acid <=> (R)-2,3-Dihydroxy-3-methylbutanoate. (R)-2,3-Dihydroxy-3-methylbutanoate + NADP+ <=> 3-Hydroxy-3-methyl-2-oxobutanoic acid + NADPH + H+ (R04440, EC 1.1.1.86). Catalysed by ketol-acid reductoisomerase: ilvC.
Alternative to steps 2-3: (S)-2-Acetolactate => (R)-2,3-Dihydroxy-3-methylbutanoate. (R)-2,3-Dihydroxy-3-methylbutanoate + NADP+ <=> (S)-2-Acetolactate + NADPH + H+ (R04439, EC 1.1.1.86). Catalysed by ketol-acid reductoisomerase: ilvC.
(4) (R)-2,3-Dihydroxy-3-methylbutanoate <=> 3-Methyl-2-oxobutanoic acid. (R)-2,3-Dihydroxy-3-methylbutanoate <=> 3-Methyl-2-oxobutanoic acid + H2O (R04441, EC 4.2.1.9). Catalysed by dihydroxy-acid dehydratase: ilvD (C1S78_000795), ilvD (C1S78_028645).
(5) 3-Methyl-2-oxobutanoic acid <=> L-Valine. L-Valine + 2-Oxoglutarate <=> 3-Methyl-2-oxobutanoic acid + L-Glutamate (R01214, EC 2.6.1.42). Catalysed by branched-chain amino acid aminotransferase: C1S78_009525.
(6) New starting compound: 2-Oxobutanoate <=> (S)-2-Aceto-2-hydroxybutanoate. Pyruvate + 2-Oxobutanoate <=> (S)-2-Aceto-2-hydroxybutanoate + CO2 (R08648, EC 2.2.1.6). Catalysed by acetolactate synthase I/II/III large subunit: C1S78_010585; acetolactate synthase I/III small subunit: ilvN.
(7) (S)-2-Aceto-2-hydroxybutanoate <=> (R)-3-Hydroxy-3-methyl-2-oxopentanoate (R05069, EC 1.1.1.86). Catalysed by ketol-acid reductoisomerase: ilvC.
(8) (R)-3-Hydroxy-3-methyl-2-oxopentanoate <=> (R)-2,3-Dihydroxy-3-methylpentanoate. (R)-2,3-Dihydroxy-3-methylpentanoate + NADP+ <=> (R)-3-Hydroxy-3-methyl-2-oxopentanoate + NADPH + H+ (R05068, EC 1.1.1.86). Catalysed by ketol-acid reductoisomerase: ilvC.
(9) (R)-2,3-Dihydroxy-3-methylpentanoate <=> (S)-3-Methyl-2-oxopentanoic acid. (R)-2,3-Dihydroxy-3-methylpentanoate <=> (S)-3-Methyl-2-oxopentanoic acid + H2O (R05070, EC 4.2.1.9). Catalysed by dihydroxy-acid dehydratase: ilvD.
(10) (S)-3-Methyl-2-oxopentanoic acid <=> L-Isoleucine. L-Isoleucine + 2-Oxoglutarate <=> (S)-3-Methyl-2-oxopentanoic acid + L-Glutamate (R02199, EC 2.6.1.42). Catalysed by branched-chain amino acid aminotransferase: C1S78_009525.

Histidine biosynthesis, PRPP => histidine (module M00026, complete in this genome)
(1) 5-Phospho-alpha-D-ribose 1-diphosphate <=> 1-(5-Phospho-D-ribosyl)-ATP. Reaction R01071.
(2) 1-(5-Phospho-D-ribosyl)-ATP <=> Phosphoribosyl-AMP. 1-(5-Phospho-D-ribosyl)-ATP + H2O <=> Phosphoribosyl-AMP + Diphosphate (R04035, EC 3.6.1.31). Catalysed by phosphoribosyl-ATP pyrophosphohydrolase: C1S78_010165.
(3) Phosphoribosyl-AMP <=> 5-(5-Phospho-D-ribosylaminoformimino)-1-(5-phosphoribosyl)-imidazole-4-carboxamide. Phosphoribosyl-AMP + H2O <=> 5-(5-Phospho-D-ribosylaminoformimino)-1-(5-phosphoribosyl)-imidazole-4-carboxamide (R04037, EC 3.5.4.19). Catalysed by phosphoribosyl-AMP cyclohydrolase: hisI (C1S78_017090).
(4) 5-(5-Phospho-D-ribosylaminoformimino)-1-(5-phosphoribosyl)-imidazole-4-carboxamide <=> N-(5'-Phospho-D-1'-ribulosylformimino)-5-amino-1-(5''-phospho-D-ribosyl)-4-imidazolecarboxamide (R04640, EC 5.3.1.16). Catalysed by phosphoribosyl isomerase A: priA (C1S78_017105).
(5) N-(5'-Phospho-D-1'-ribulosylformimino)-5-amino-1-(5''-phospho-D-ribosyl)-4-imidazolecarboxamide <=> D-erythro-1-(Imidazol-4-yl)glycerol 3-phosphate. N-(5'-Phospho-D-1'-ribulosylformimino)-5-amino-1-(5''-phospho-D-ribosyl)-4-imidazolecarboxamide + L-Glutamine <=> D-erythro-1-(Imidazol-4-yl)glycerol 3-phosphate + 1-(5'-Phosphoribosyl)-5-amino-4-imidazolecarboxamide + L-Glutamate (R04558, EC 4.3.2.10). Catalysed by imidazole glycerol-phosphate synthase subunit HisF: hisF (C1S78_017095); imidazole glycerol-phosphate synthase subunit HisH: hisH (C1S78_017110).
(6) D-erythro-1-(Imidazol-4-yl)glycerol 3-phosphate <=> 3-(Imidazol-4-yl)-2-oxopropyl phosphate. D-erythro-1-(Imidazol-4-yl)glycerol 3-phosphate <=> 3-(Imidazol-4-yl)-2-oxopropyl phosphate + H2O (R03457, EC 4.2.1.19). Catalysed by imidazoleglycerol-phosphate dehydratase: hisB (C1S78_017115).
(7) 3-(Imidazol-4-yl)-2-oxopropyl phosphate <=> L-Histidinol phosphate. L-Histidinol phosphate + 2-Oxoglutarate <=> 3-(Imidazol-4-yl)-2-oxopropyl phosphate + L-Glutamate (R03243, EC 2.6.1.9). Catalysed by histidinol-phosphate aminotransferase: C1S78_009265, C1S78_017120, C1S78_022710, C1S78_027705.
(8) L-Histidinol phosphate <=> L-Histidinol. L-Histidinol phosphate + H2O <=> L-Histidinol + Orthophosphate (R03013, EC 3.1.3.15). Catalysed by histidinol-phosphatase: hisN (C1S78_018965).
(9) L-Histidinol <=> L-Histidinal. L-Histidinol + NAD+ <=> L-Histidinal + NADH + H+ (R03012, EC 1.1.1.23). Catalysed by histidinol dehydrogenase: hisD (C1S78_017125).
(10) L-Histidinal <=> L-Histidine. L-Histidinal + H2O + NAD+ <=> L-Histidine + NADH + H+ (R01163, EC 1.1.1.23). Catalysed by histidinol dehydrogenase: hisD.

Siroheme biosynthesis, glutamyl-tRNA => siroheme (module M00846, complete in this genome)
(1) L-Glutamyl-tRNA(Glu) <=> (S)-4-Amino-5-oxopentanoate. L-Glutamyl-tRNA(Glu) + NADPH + H+ <=> (S)-4-Amino-5-oxopentanoate + tRNA(Glu) + NADP+ (R04109, EC 1.2.1.70). Catalysed by glutamyl-tRNA reductase: C1S78_023940.
(2) (S)-4-Amino-5-oxopentanoate <=> 5-Aminolevulinate. 5-Aminolevulinate <=> (S)-4-Amino-5-oxopentanoate (R02272, EC 5.4.3.8). Catalysed by glutamate-1-semialdehyde 2,1-aminomutase: C1S78_002525, hemL (C1S78_023840).
(3) 5-Aminolevulinate <=> Porphobilinogen. 2 5-Aminolevulinate <=> Porphobilinogen + 2 H2O (R00036, EC 4.2.1.24). Catalysed by porphobilinogen synthase: hemB (C1S78_023925).
(4) Porphobilinogen <=> Hydroxymethylbilane. 4 Porphobilinogen + H2O <=> Hydroxymethylbilane + 4 Ammonia (R00084, EC 2.5.1.61). Catalysed by hydroxymethylbilane synthase: hemC (C1S78_023935).
(5) Hydroxymethylbilane <=> Uroporphyrinogen III. Hydroxymethylbilane <=> Uroporphyrinogen III + H2O (R03165, EC 4.2.1.75). Catalysed by uroporphyrinogen-III synthase: C1S78_001440; uroporphyrinogen III methyltransferase / synthase: C1S78_023930.
(6) Uroporphyrinogen III <=> Precorrin 2. 2 S-Adenosyl-L-methionine + Uroporphyrinogen III <=> 2 S-Adenosyl-L-homocysteine + Precorrin 2 (R03194, EC 2.1.1.107). Catalysed by uroporphyrin-III C-methyltransferase / precorrin-2 dehydrogenase / sirohydrochlorin ferrochelatase: cobA (C1S78_011580); uroporphyrinogen III methyltransferase / synthase: C1S78_023930.
(7) Precorrin 2 <=> Sirohydrochlorin. Precorrin 2 + NAD+ <=> Sirohydrochlorin + NADH + H+ (R03947, EC 1.3.1.76). Catalysed by uroporphyrin-III C-methyltransferase / precorrin-2 dehydrogenase / sirohydrochlorin ferrochelatase: cobA.
(8) Sirohydrochlorin <=> Siroheme. Siroheme + 2 H+ <=> Fe2+ + Sirohydrochlorin (R02864, EC 4.99.1.4). Catalysed by uroporphyrin-III C-methyltransferase / precorrin-2 dehydrogenase / sirohydrochlorin ferrochelatase: cobA.

Ornithine-ammonia cycle (module M00978, complete in this genome)
(1) Ammonia <=> L-Glutamine. ATP + L-Glutamate + Ammonia <=> ADP + Orthophosphate + L-Glutamine (R00253, EC 6.3.1.2). Catalysed by glutamine synthetase: C1S78_008290, glnA (C1S78_009425), glnA (C1S78_009460), C1S78_014930, glnT (C1S78_021870), C1S78_029180.
(2) L-Glutamine <=> Carbamoyl phosphate. 2 ATP + L-Glutamine + HCO3- + H2O <=> 2 ADP + Orthophosphate + L-Glutamate + Carbamoyl phosphate (R00575, EC 6.3.5.5). Catalysed by carbamoyl-phosphate synthase large subunit: carB (C1S78_013185); carbamoyl-phosphate synthase small subunit: carA (C1S78_013180).
(3) Carbamoyl phosphate <=> L-Citrulline. Carbamoyl phosphate + L-Ornithine <=> Orthophosphate + L-Citrulline (R01398, EC 2.1.3.3). Catalysed by ornithine carbamoyltransferase: argF (C1S78_016540).
(4) L-Citrulline <=> N-(L-Arginino)succinate. ATP + L-Citrulline + L-Aspartate <=> AMP + Diphosphate + N-(L-Arginino)succinate (R01954, EC 6.3.4.5). Catalysed by argininosuccinate synthase: C1S78_016530.
(5) N-(L-Arginino)succinate <=> L-Arginine. N-(L-Arginino)succinate <=> Fumarate + L-Arginine (R01086, EC 4.3.2.1). Catalysed by argininosuccinate lyase: argH (C1S78_016525).
(6) L-Arginine <=> CO2 + Ammonia. L-Arginine + 2 H2O <=> L-Ornithine + CO2 + 2 Ammonia (R13308, EC 3.5.3.27). Catalysed by arginine dihydrolase: C1S78_023045.

dTDP-L-Rha biosynthesis, Glc-1P => dTDP-L-Rha (module M00793, complete in this genome)
(1) D-Glucose 1-phosphate <=> dTDP-glucose. dTTP + D-Glucose 1-phosphate <=> Diphosphate + dTDP-glucose (R02328, EC 2.7.7.24). Catalysed by glucose-1-phosphate thymidylyltransferase: rfbA (C1S78_001220), rfbA (C1S78_001365).
(2) dTDP-glucose <=> dTDP-4-oxo-6-deoxy-D-glucose. dTDP-glucose <=> dTDP-4-oxo-6-deoxy-D-glucose + H2O (R06513, EC 4.2.1.46). Catalysed by dTDP-glucose 4,6-dehydratase: rfbB (C1S78_001370).
(3) dTDP-4-oxo-6-deoxy-D-glucose <=> dTDP-4-dehydro-beta-L-rhamnose (R06514, EC 5.1.3.13). Catalysed by dTDP-4-dehydrorhamnose 3,5-epimerase/reductase: rfbD (C1S78_001375).
(4) dTDP-4-dehydro-beta-L-rhamnose <=> dTDP-L-rhamnose. dTDP-L-rhamnose + NADP+ <=> dTDP-4-dehydro-beta-L-rhamnose + NADPH + H+ (R02777, EC 1.1.1.133). Catalysed by dTDP-4-dehydrorhamnose 3,5-epimerase/reductase: rfbD.

Pantothenate biosynthesis, valine/L-aspartate => pantothenate (module M00119, complete in this genome)
(1) L-Valine <=> 3-Methyl-2-oxobutanoic acid. Reaction R01214 (C1S78_009525), as in step 5 of module M00019.
(2) 3-Methyl-2-oxobutanoic acid <=> 2-Dehydropantoate. 5,10-Methylenetetrahydrofolate + 3-Methyl-2-oxobutanoic acid + H2O <=> Tetrahydrofolate + 2-Dehydropantoate (R01226, EC 2.1.2.11). Catalysed by 3-methyl-2-oxobutanoate hydroxymethyltransferase: panB (C1S78_009390).
(3) 2-Dehydropantoate <=> (R)-Pantoate. Reaction R02472.
(4) New starting compound: L-Aspartate <=> beta-Alanine. L-Aspartate <=> beta-Alanine + CO2 (R00489, EC 4.1.1.11, 4.1.1.15). Catalysed by aspartate 1-decarboxylase: C1S78_025940; glutamate decarboxylase: C1S78_022245.
(5) (R)-Pantoate + beta-Alanine <=> Pantothenate. Reaction R02473.

Leucine biosynthesis, 2-oxoisovalerate => 2-oxoisocaproate (module M00432, complete in this genome)
(1) 3-Methyl-2-oxobutanoic acid + Acetyl-CoA <=> alpha-Isopropylmalate. Reaction R01213.
(2) alpha-Isopropylmalate <=> (2R,3S)-3-Isopropylmalate. alpha-Isopropylmalate <=> 2-Isopropylmaleate + H2O (R03968, EC 4.2.1.33). Catalysed by 3-isopropylmalate/(R)-2-methylmalate dehydratase large subunit: C1S78_008175, leuC (C1S78_010725). Then: (2R,3S)-3-Isopropylmalate <=> 2-Isopropylmaleate + H2O (R04001, EC 4.2.1.33). Catalysed by 3-isopropylmalate/(R)-2-methylmalate dehydratase large subunit: C1S78_008175, leuC.
(3) (2R,3S)-3-Isopropylmalate => 4-Methyl-2-oxopentanoate. Reaction R04426 then R01652.

Heme biosynthesis, plants and bacteria, glutamate => heme (module M00121, partly present)
(1) L-Glutamate <=> L-Glutamyl-tRNA(Glu). tRNA(Glu) + L-Glutamate + ATP <=> L-Glutamyl-tRNA(Glu) + Diphosphate + AMP (R05578, EC 6.1.1.17). Catalysed by glutamyl-tRNA synthetase: C1S78_010695, gluQRS (C1S78_027110).
(2) L-Glutamyl-tRNA(Glu) <=> (S)-4-Amino-5-oxopentanoate. Reaction R04109 (C1S78_023940), as in step 1 of module M00846.
(3) (S)-4-Amino-5-oxopentanoate <=> 5-Aminolevulinate. Reaction R02272 (C1S78_002525, hemL), as in step 2 of module M00846.
(4) 5-Aminolevulinate <=> Porphobilinogen. Reaction R00036 (hemB), as in step 3 of module M00846.
(5) Porphobilinogen <=> Hydroxymethylbilane. Reaction R00084 (hemC), as in step 4 of module M00846.
(6) Hydroxymethylbilane <=> Uroporphyrinogen III. Reaction R03165 (C1S78_001440, C1S78_023930), as in step 5 of module M00846.
(7) Uroporphyrinogen III <=> Coproporphyrinogen III. Uroporphyrinogen III <=> Coproporphyrinogen III + 4 CO2 (R03197, EC 4.1.1.37). Catalysed by uroporphyrinogen decarboxylase: hemE (C1S78_012320).
(8) Coproporphyrinogen III <=> Protoporphyrinogen IX. Reaction R03220 or R06895.
(9) Protoporphyrinogen IX <=> Protoporphyrin. Protoporphyrinogen IX + 3 Oxygen <=> Protoporphyrin + 3 Hydrogen peroxide (R03222, EC 1.3.3.4). Catalysed by protoporphyrinogen/coproporphyrinogen III oxidase: C1S78_012325.
(10) Protoporphyrin <=> Heme. Protoporphyrin + Fe2+ <=> Heme + 2 H+ (R00310, EC 4.98.1.1). Catalysed by protoporphyrin/coproporphyrin ferrochelatase: C1S78_013655.

Glyoxylate cycle (module M00012, partly present)
(1) Acetyl-CoA + Oxaloacetate <=> Citrate. Citrate + CoA <=> Acetyl-CoA + H2O + Oxaloacetate (R00351, EC 2.3.3.1). Catalysed by citrate synthase: C1S78_003565, C1S78_003585, C1S78_025880.
(2) Citrate <=> cis-Aconitate. Citrate <=> cis-Aconitate + H2O (R01325, EC 4.2.1.3). Catalysed by aconitate hydratase: acnA (C1S78_013615).
(3) cis-Aconitate <=> Isocitrate. Isocitrate <=> cis-Aconitate + H2O (R01900, EC 4.2.1.3). Catalysed by aconitate hydratase: acnA.
(4) Isocitrate <=> Glyoxylate. Isocitrate <=> Succinate + Glyoxylate (R00479, EC 4.1.3.1). Catalysed by isocitrate/methylisocitrate lyase: C1S78_015160, aceA (C1S78_024140).
(5) Acetyl-CoA + Glyoxylate <=> (S)-Malate. (S)-Malate + CoA <=> Acetyl-CoA + H2O + Glyoxylate (R00472, EC 2.3.3.9). Catalysed by malate synthase: C1S78_015645.
(6) (S)-Malate <=> Oxaloacetate. Reaction R00342.

Menaquinone biosynthesis, chorismate (+ polyprenyl-PP) => menaquinol (module M00116, partly present)
(1) Chorismate <=> Isochorismate. Reaction R01717.
(2) Isochorismate <=> 2-Succinyl-5-enolpyruvyl-6-hydroxy-3-cyclohexene-1-carboxylate. Isochorismate + 2-Oxoglutarate <=> 2-Succinyl-5-enolpyruvyl-6-hydroxy-3-cyclohexene-1-carboxylate + CO2 (R08165, EC 2.2.1.9). Catalysed by 2-succinyl-5-enolpyruvyl-6-hydroxy-3-cyclohexene-1-carboxylate synthase: C1S78_023620.
(3) 2-Succinyl-5-enolpyruvyl-6-hydroxy-3-cyclohexene-1-carboxylate <=> (1R,6R)-6-Hydroxy-2-succinylcyclohexa-2,4-diene-1-carboxylate. Reaction R08166.
(4) (1R,6R)-6-Hydroxy-2-succinylcyclohexa-2,4-diene-1-carboxylate <=> 2-Succinylbenzoate. Reaction R04031.
(5) 2-Succinylbenzoate <=> 2-Succinylbenzoyl-CoA. ATP + 2-Succinylbenzoate + CoA <=> AMP + Diphosphate + 2-Succinylbenzoyl-CoA (R04030, EC 6.2.1.26). Catalysed by o-succinylbenzoate---CoA ligase: C1S78_023770.
(6) 2-Succinylbenzoyl-CoA <=> 1,4-Dihydroxy-2-naphthoyl-CoA. 2-Succinylbenzoyl-CoA <=> 1,4-Dihydroxy-2-naphthoyl-CoA + H2O (R07263, EC 4.1.3.36). Catalysed by naphthoate synthase: C1S78_023725.
(7) 1,4-Dihydroxy-2-naphthoyl-CoA <=> 1,4-Dihydroxy-2-naphthoate. 1,4-Dihydroxy-2-naphthoyl-CoA + H2O <=> 1,4-Dihydroxy-2-naphthoate + CoA (R07262, EC 3.1.2.28). Catalysed by 1,4-dihydroxy-2-naphthoyl-CoA hydrolase: C1S78_015590, C1S78_024800.
(8) 1,4-Dihydroxy-2-naphthoate + all-trans-Polyprenyl diphosphate <=> Demethylmenaquinol. Reaction R10757.
(9) Demethylmenaquinol <=> Menaquinol. Demethylmenaquinol + S-Adenosyl-L-methionine <=> Menaquinol + S-Adenosyl-L-homocysteine (R09736, EC 2.1.1.163). Catalysed by demethylmenaquinone methyltransferase / 2-methoxy-6-polyprenyl-1,4-benzoquinol methylase: C1S78_023590.

Trehalose biosynthesis, D-glucose-1P => trehalose (module M00565, partly present)
(1) D-Glucose 1-phosphate <=> ADP-glucose. ATP + D-Glucose 1-phosphate <=> Diphosphate + ADP-glucose (R00948, EC 2.7.7.27). Catalysed by glucose-1-phosphate adenylyltransferase: glgC (C1S78_006090), glgC (C1S78_027950).
(2) ADP-glucose <=> Amylose. Reaction R02421.
(3) Amylose <=> Starch (R02110, EC 2.4.1.18). Catalysed by 1,4-alpha-glucan branching enzyme: glgB (C1S78_006950).
(4) Starch <=> Maltodextrin. Starch + n H2O <=> (n+1) Maltodextrin (R11261, EC 3.2.1.68). Catalysed by isoamylase: glgX (C1S78_017230), glgX (C1S78_021525).
(5) Maltodextrin <=> 1-alpha-D-[(1->4)-alpha-D-Glucosyl](n-1)-alpha-D-glucopyranoside (R01824, EC 5.4.99.15). Catalysed by (1->4)-alpha-D-glucan 1-alpha-D-glucosylmutase: treY (C1S78_017235).
(6) 1-alpha-D-[(1->4)-alpha-D-Glucosyl](n-1)-alpha-D-glucopyranoside <=> alpha,alpha-Trehalose. 1-alpha-D-[(1->4)-alpha-D-Glucosyl](n-1)-alpha-D-glucopyranoside + H2O <=> alpha,alpha-Trehalose + Maltodextrin (R11256, EC 3.2.1.141). Catalysed by maltooligosyltrehalose trehalohydrolase: treZ (C1S78_017240).

Lysine biosynthesis, DAP aminotransferase pathway, aspartate => lysine (module M00527, partly present)
(1) L-Aspartate <=> 4-Phospho-L-aspartate. Reaction R00480.
(2) 4-Phospho-L-aspartate <=> L-Aspartate 4-semialdehyde. L-Aspartate 4-semialdehyde + Orthophosphate + NADP+ <=> 4-Phospho-L-aspartate + NADPH + H+ (R02291, EC 1.2.1.11). Catalysed by aspartate-semialdehyde dehydrogenase: C1S78_026830.
(3) L-Aspartate 4-semialdehyde <=> (2S,4S)-4-Hydroxy-2,3,4,5-tetrahydrodipicolinate. L-Aspartate 4-semialdehyde + Pyruvate <=> (2S,4S)-4-Hydroxy-2,3,4,5-tetrahydrodipicolinate + H2O (R10147, EC 4.3.3.7). Catalysed by 4-hydroxy-tetrahydrodipicolinate synthase: C1S78_005785.
(4) (2S,4S)-4-Hydroxy-2,3,4,5-tetrahydrodipicolinate <=> 2,3,4,5-Tetrahydrodipicolinate. Reaction R04198 or R04199.
(5) 2,3,4,5-Tetrahydrodipicolinate <=> LL-2,6-Diaminoheptanedioate. Reaction R07613.
(6) LL-2,6-Diaminoheptanedioate <=> meso-2,6-Diaminoheptanedioate (R02735, EC 5.1.1.7). Catalysed by diaminopimelate epimerase: C1S78_012080.
(7) meso-2,6-Diaminoheptanedioate <=> L-Lysine. meso-2,6-Diaminoheptanedioate <=> L-Lysine + CO2 (R00451, EC 4.1.1.20). Catalysed by diaminopimelate decarboxylase: C1S78_004735.

Tryptophan biosynthesis, chorismate => tryptophan (module M00023, partly present)
(1) Chorismate <=> Anthranilate. Reaction R00985 or R00986.
(2) Anthranilate <=> N-(5-Phospho-D-ribosyl)anthranilate. Reaction R01073.
(3) N-(5-Phospho-D-ribosyl)anthranilate <=> 1-(2-Carboxyphenylamino)-1-deoxy-D-ribulose 5-phosphate (R03509, EC 5.3.1.24). Catalysed by phosphoribosyl isomerase A: priA.
(4) 1-(2-Carboxyphenylamino)-1-deoxy-D-ribulose 5-phosphate <=> Indoleglycerol phosphate. 1-(2-Carboxyphenylamino)-1-deoxy-D-ribulose 5-phosphate <=> Indoleglycerol phosphate + CO2 + H2O (R03508, EC 4.1.1.48). Catalysed by indole-3-glycerol phosphate synthase: trpC (C1S78_017005).
(5) Indoleglycerol phosphate <=> L-Tryptophan. L-Serine + Indoleglycerol phosphate <=> L-Tryptophan + D-Glyceraldehyde 3-phosphate + H2O (R02722, EC 4.2.1.20). Catalysed by tryptophan synthase alpha chain: C1S78_016995; tryptophan synthase beta chain: trpB (C1S78_017000).

Further reactions
OPC8-CoA <=> trans-2-Enoyl-OPC8-CoA. OPC8-CoA + FAD <=> trans-2-Enoyl-OPC8-CoA + FADH2 (R07888, EC 1.3.3.6). Catalysed by acyl-CoA oxidase: C1S78_028945.
3-Oxo-OPC8-CoA <=> OPC6-CoA. OPC6-CoA + Acetyl-CoA <=> CoA + 3-Oxo-OPC8-CoA (R07891, EC 2.3.1.16). Catalysed by acetyl-CoA acyltransferase: C1S78_005065, C1S78_005575, C1S78_007390, C1S78_011715, C1S78_012955, C1S78_018745.
OPC6-CoA <=> trans-2-Enoyl-OPC6-CoA. OPC6-CoA + FAD <=> trans-2-Enoyl-OPC6-CoA + FADH2 (R07892, EC 1.3.3.6). Catalysed by acyl-CoA oxidase: C1S78_028945.
3-Oxo-OPC6-CoA <=> OPC4-CoA. OPC4-CoA + Acetyl-CoA <=> CoA + 3-Oxo-OPC6-CoA (R07895, EC 2.3.1.16). Catalysed by acetyl-CoA acyltransferase: C1S78_005065, C1S78_005575, C1S78_007390, C1S78_011715, C1S78_012955, C1S78_018745.
OPC4-CoA <=> trans-2-Enoyl-OPC4-CoA. OPC4-CoA + FAD <=> trans-2-Enoyl-OPC4-CoA + FADH2 (R07896, EC 1.3.3.6). Catalysed by acyl-CoA oxidase: C1S78_028945.
3-Oxo-OPC4-CoA <=> (+)-7-Isojasmonic acid CoA. (+)-7-Isojasmonic acid CoA + Acetyl-CoA <=> CoA + 3-Oxo-OPC4-CoA (R07899, EC 2.3.1.16). Catalysed by acetyl-CoA acyltransferase: C1S78_005065, C1S78_005575, C1S78_007390, C1S78_011715, C1S78_012955, C1S78_018745.
Acetyl-CoA <=> Acetoacetyl-CoA. 2 Acetyl-CoA <=> CoA + Acetoacetyl-CoA (R00238, EC 2.3.1.16, 2.3.1.9). Catalysed by acetyl-CoA C-acetyltransferase: C1S78_001145, C1S78_003360, C1S78_003760, C1S78_004045, C1S78_004055, C1S78_004080, C1S78_004320, C1S78_005150, C1S78_006925, C1S78_015510, C1S78_018020, C1S78_019500, C1S78_025185, C1S78_025355, C1S78_025460; acetyl-CoA acyltransferase: C1S78_005065, C1S78_005575, C1S78_007390, C1S78_011715, C1S78_012955, C1S78_018745.
2-Phosphoglycolate <=> Glycolate. 2-Phosphoglycolate + H2O <=> Glycolate + Orthophosphate (R01334, EC 3.1.3.18). Catalysed by phosphoglycolate phosphatase: C1S78_009260.
Glycolate + Oxygen <=> Glyoxylate + Hydrogen peroxide (R00475, EC 1.1.3.15). Catalysed by glycolate dehydrogenase FAD-linked subunit: C1S78_006400, C1S78_016000.
Hydrogen peroxide <=> Oxygen. 2 Hydrogen peroxide <=> Oxygen + 2 H2O (R00009, EC 1.11.1.6). Catalysed by catalase: C1S78_012720, C1S78_012740.
Glycine <=> L-Serine. 5,10-Methylenetetrahydrofolate + Glycine + H2O <=> Tetrahydrofolate + L-Serine (R00945, EC 2.1.2.1). Catalysed by glycine hydroxymethyltransferase: C1S78_005290, C1S78_014115, C1S78_022375.
Glycine <=> Ammonia. Glycine + Tetrahydrofolate + NAD+ <=> 5,10-Methylenetetrahydrofolate + Ammonia + CO2 + NADH + H+ (R01221, EC 1.4.1.27). Catalysed by glycine cleavage system P protein (glycine dehydrogenase): gcvP (C1S78_014100), gcvP (C1S78_015655); dihydrolipoyl dehydrogenase: lpdA (C1S78_014130), lpdA (C1S78_024170); glycine cleavage system T protein (aminomethyltransferase): gcvT (C1S78_009520), gcvT (C1S78_014105); glycine cleavage system H protein: gcvH (C1S78_014110), gcvH (C1S78_015680).
2,5-Diamino-6-(5-phospho-D-ribosylamino)pyrimidin-4(3H)-one <=> 5-Amino-6-(5'-phosphoribosylamino)uracil. 2,5-Diamino-6-(5-phospho-D-ribosylamino)pyrimidin-4(3H)-one + H2O <=> 5-Amino-6-(5'-phosphoribosylamino)uracil + Ammonia (R03459, EC 3.5.4.26). Catalysed by diaminohydroxyphosphoribosylaminopyrimidine deaminase / 5-amino-6-(5-phosphoribosylamino)uracil reductase: ribD (C1S78_013290).
5-Amino-6-(5'-phosphoribosylamino)uracil <=> 5-Amino-6-(5'-phospho-D-ribitylamino)uracil. 5-Amino-6-(5'-phospho-D-ribitylamino)uracil + NADP+ <=> 5-Amino-6-(5'-phosphoribosylamino)uracil + NADPH + H+ (R03458, EC 1.1.1.193). Catalysed by diaminohydroxyphosphoribosylaminopyrimidine deaminase / 5-amino-6-(5-phosphoribosylamino)uracil reductase: ribD.
Riboflavin <=> FMN. ATP + Riboflavin <=> ADP + FMN (R00549, EC 2.7.1.26). Catalysed by riboflavin kinase / FMN adenylyltransferase: C1S78_011770.
FMN <=> FAD. ATP + FMN <=> Diphosphate + FAD (R00161, EC 2.7.7.2). Catalysed by riboflavin kinase / FMN adenylyltransferase: C1S78_011770.
Chorismate <=> 4-Hydroxybenzoate. 4-Hydroxybenzoate + Pyruvate <=> Chorismate (R01302, EC 4.1.3.40). Catalysed by chorismate lyase: C1S78_026905.
2-Methoxy-6-all-trans-polyprenyl-1,4-benzoquinol <=> 5-Methoxy-2-methyl-3-(all-trans-polyprenyl)benzene-1,4-diol. S-Adenosyl-L-methionine + 2-Methoxy-6-all-trans-polyprenyl-1,4-benzoquinol <=> S-Adenosyl-L-homocysteine + 5-Methoxy-2-methyl-3-(all-trans-polyprenyl)benzene-1,4-diol (R09737, EC 2.1.1.201). Catalysed by demethylmenaquinone methyltransferase / 2-methoxy-6-polyprenyl-1,4-benzoquinol methylase: C1S78_023590.
3,4-Dihydroxy-L-phenylalanine <=> 4,5-seco-Dopa. 3,4-Dihydroxy-L-phenylalanine + Oxygen <=> 4,5-seco-Dopa (R08836, EC 1.13.11.-). Catalysed by 4,5-DOPA dioxygenase extradiol: ygiD (C1S78_019910).
D-Fructose 6-phosphate <=> D-Mannose 6-phosphate. D-Mannose 6-phosphate <=> D-Fructose 6-phosphate (R00772, EC 5.3.1.8). Catalysed by mannose-6-phosphate isomerase: manA (C1S78_020430).
4-(Cytidine 5'-diphospho)-2-C-methyl-D-erythritol <=> 2-Phospho-4-(cytidine 5'-diphospho)-2-C-methyl-D-erythritol. 4-(Cytidine 5'-diphospho)-2-C-methyl-D-erythritol + ATP <=> 2-Phospho-4-(cytidine 5'-diphospho)-2-C-methyl-D-erythritol + ADP (R05634, EC 2.7.1.148). Catalysed by 4-diphosphocytidyl-2-C-methyl-D-erythritol kinase: C1S78_004670.
2-C-Methyl-D-erythritol 2,4-cyclodiphosphate <=> 1-Hydroxy-2-methyl-2-butenyl 4-diphosphate. 2-C-Methyl-D-erythritol 2,4-cyclodiphosphate + 2 Reduced ferredoxin <=> 1-Hydroxy-2-methyl-2-butenyl 4-diphosphate + H2O + 2 Oxidized ferredoxin (R08689, EC 1.17.7.1). Catalysed by (E)-4-hydroxy-3-methylbut-2-enyl-diphosphate synthase: ispG (C1S78_011470).
2-C-Methyl-D-erythritol 2,4-cyclodiphosphate <=> 1-Hydroxy-2-methyl-2-butenyl 4-diphosphate. 1-Hydroxy-2-methyl-2-butenyl 4-diphosphate + H2O + Oxidized flavodoxin <=> 2-C-Methyl-D-erythritol 2,4-cyclodiphosphate + Reduced flavodoxin (R10859, EC 1.17.7.3). Catalysed by (E)-4-hydroxy-3-methylbut-2-enyl-diphosphate synthase: ispG.
Anthraniloyl-CoA <=> 2-Methylquinolin-4-ol. Anthraniloyl-CoA + 2 Malonyl-CoA <=> 2-Methylquinolin-4-ol + 3 CO2 + 3 CoA (R12049, EC 2.3.1.-). Catalysed by acyl carrier protein: C1S78_018820.
Indoleglycerol phosphate <=> Indole. Indoleglycerol phosphate <=> Indole + D-Glyceraldehyde 3-phosphate (R02340, EC 4.2.1.20). Catalysed by tryptophan synthase alpha chain: C1S78_016995; tryptophan synthase beta chain: trpB.
3-Dehydroquinate <=> 3-Dehydroshikimate. 3-Dehydroquinate <=> 3-Dehydroshikimate + H2O (R03084, EC 4.2.1.10). Catalysed by 3-dehydroquinate dehydratase II: aroQ (C1S78_020175).
Shikimate 3-phosphate <=> 5-O-(1-Carboxyvinyl)-3-phosphoshikimate. Phosphoenolpyruvate + Shikimate 3-phosphate <=> Orthophosphate + 5-O-(1-Carboxyvinyl)-3-phosphoshikimate (R03460, EC 2.5.1.19). Catalysed by 3-phosphoshikimate 1-carboxyvinyltransferase: aroA (C1S78_020255).
5-O-(1-Carboxyvinyl)-3-phosphoshikimate <=> Chorismate. 5-O-(1-Carboxyvinyl)-3-phosphoshikimate <=> Chorismate + Orthophosphate (R01714, EC 4.2.3.5). Catalysed by chorismate synthase: aroC (C1S78_013040).
L-4-Hydroxyphenylglycine + L-Arginine + L-Serine <=> Nocardicin G. 5 ATP + 3 L-4-Hydroxyphenylglycine + L-Arginine + L-Serine + H2O <=> 5 AMP + 5 Diphosphate + Nocardicin G + L-4-Hydroxyphenylglycyl-L-arginine (R10880). Catalysed by MbtH protein: C1S78_008530.
L-Serine <=> O-Acetyl-L-serine. L-Serine + Acetyl-CoA <=> O-Acetyl-L-serine + CoA (R00586, EC 2.3.1.30). Catalysed by serine O-acetyltransferase: cysE (C1S78_008420).
(S)-Hemiketal <=> (S)-DNPA. (S)-Hemiketal <=> (S)-DNPA + H2O (R09308, EC 4.2.1.-). Catalysed by dehydratase: C1S78_004955.
Prephenate <=> Phenylpyruvate. Prephenate <=> Phenylpyruvate + H2O + CO2 (R01373, EC 4.2.1.51). Catalysed by prephenate dehydratase: pheA (C1S78_028165).
Phenylpyruvate <=> L-Phenylalanine. L-Phenylalanine + 2-Oxoglutarate <=> Phenylpyruvate + L-Glutamate (R00694, EC 2.6.1.9). Catalysed by histidinol-phosphate aminotransferase: C1S78_009265, C1S78_017120, C1S78_022710, C1S78_027705.
Fe-coproporphyrin III <=> Heme. Fe-coproporphyrin III + 2 Hydrogen peroxide <=> Heme + 2 CO2 + 4 H2O (R11522, EC 1.3.98.5). Catalysed by hydrogen peroxide-dependent heme synthase: C1S78_012330.
L-Arogenate <=> L-Phenylalanine. L-Arogenate <=> L-Phenylalanine + H2O + CO2 (R00691, EC 4.2.1.51). Catalysed by prephenate dehydratase: pheA.
L-Glutamate + L-Cysteine => gamma-L-Glutamyl-L-cysteine. ATP + L-Glutamate + L-Cysteine <=> ADP + Orthophosphate + gamma-L-Glutamyl-L-cysteine (R00894, EC 6.3.2.2). Catalysed by glutamate---cysteine ligase: egtA (C1S78_026775).
L-Histidine => Hercynine. L-Histidine + 3 S-Adenosyl-L-methionine + H+ <=> Hercynine + 3 S-Adenosyl-L-homocysteine (R01169, EC 2.1.1.44). Catalysed by L-histidine Nalpha-methyltransferase: egtD (C1S78_026760).
Ultra-long-chain mono-unsaturated (3R)-3-hydroxyacyl-[acyl-carrier protein] <=> Ultra-long-chain mono-unsaturated trans-2-enoyl-[acyl-carrier protein]. Ultra-long-chain mono-unsaturated (3R)-3-hydroxyacyl-[acyl-carrier protein] <=> Ultra-long-chain mono-unsaturated trans-2-enoyl-[acyl-carrier protein] + H2O (R13268, EC 4.2.1.-). Catalysed by meromycolic acid (3R)-3-hydroxyacyl-[acyl-carrier protein] dehydratase HadA: hadA (C1S78_023360); meromycolic acid (3R)-3-hydroxyacyl-[acyl-carrier protein] dehydratase HadB: hadB (C1S78_023355).
Ultra-long-chain mono-unsaturated trans-2-enoyl-[acyl-carrier protein] <=> Ultra-long-chain mono-unsaturated acyl-[acyl-carrier protein]. Ultra-long-chain mono-unsaturated acyl-[acyl-carrier protein] + NAD+ <=> Ultra-long-chain mono-unsaturated trans-2-enoyl-[acyl-carrier protein] + NADH + H+ (R13269, EC 1.3.1.118). Catalysed by meromycolic acid enoyl-[acyl-carrier protein] reductase: fabI (C1S78_013650).
Ultra-long-chain di-unsaturated (3R)-3-hydroxyacyl-[acyl-carrier protein] <=> Ultra-long-chain di-unsaturated trans-2-enoyl-[acyl-carrier protein]. Ultra-long-chain di-unsaturated (3R)-3-hydroxyacyl-[acyl-carrier protein] <=> Ultra-long-chain di-unsaturated trans-2-enoyl-[acyl-carrier protein] + H2O (R13272, EC 4.2.1.-). Catalysed by meromycolic acid (3R)-3-hydroxyacyl-[acyl-carrier protein] dehydratase HadB: hadB; meromycolic acid (3R)-3-hydroxyacyl-[acyl-carrier protein] dehydratase HadC: hadC (C1S78_023350); meromycolic acid (3R)-3-hydroxyacyl-[acyl-carrier protein] dehydratase HadD: C1S78_023955.
Ultra-long-chain di-unsaturated trans-2-enoyl-[acyl-carrier protein] <=> Ultra-long-chain di-unsaturated acyl-[acyl-carrier protein]. Ultra-long-chain di-unsaturated acyl-[acyl-carrier protein] + NAD+ <=> Ultra-long-chain di-unsaturated trans-2-enoyl-[acyl-carrier protein] + NADH + H+ (R13273, EC 1.3.1.118). Catalysed by meromycolic acid enoyl-[acyl-carrier protein] reductase: fabI.
Acetyl-CoA <=> Malonyl-CoA. ATP + Acetyl-CoA + HCO3- <=> ADP + Orthophosphate + Malonyl-CoA (R00742, EC 6.4.1.2). Catalysed by acetyl-CoA carboxylase biotin carboxyl carrier protein: C1S78_020200; acetyl-CoA/propionyl-CoA/long-chain acyl-CoA carboxylase, biotin carboxylase, biotin carboxyl carrier protein: C1S78_020710; acetyl-CoA/propionyl-CoA carboxylase carboxyl transferase subunit: C1S78_009085.
Acetaldehyde <=> Acetate. Acetaldehyde + NAD+ + H2O <=> Acetate + NADH + H+ (R00710, EC 1.2.1.3). Catalysed by aldehyde dehydrogenase (NAD+): C1S78_000455, C1S78_001055, C1S78_002325, C1S78_003930, C1S78_007480, C1S78_009205, C1S78_017455, C1S78_018280, C1S78_019300, C1S78_024035.
Acetate <=> Acetyl-CoA. ATP + Acetate + CoA <=> AMP + Diphosphate + Acetyl-CoA (R00235, EC 6.2.1.1). Catalysed by acetyl-CoA synthetase: C1S78_003650, acs (C1S78_026615).
Propanoyl-CoA + Acetyl-CoA <=> 2-Methylacetoacetyl-CoA. Propanoyl-CoA + Acetyl-CoA <=> CoA + 2-Methylacetoacetyl-CoA (R00927, EC 2.3.1.16). Catalysed by acetyl-CoA acyltransferase: C1S78_005065, C1S78_005575, C1S78_007390, C1S78_011715, C1S78_012955, C1S78_018745.
Acetaldehyde <=> Acetate. Acetaldehyde + NADP+ + H2O <=> Acetate + NADPH + H+ (R00711, EC 1.2.1.-). Catalysed by aldehyde dehydrogenase: C1S78_022460.
Pyruvate <=> Phosphoenolpyruvate. ATP + Pyruvate <=> ADP + Phosphoenolpyruvate (R00200, EC 2.7.1.40). Catalysed by pyruvate kinase: pyk (C1S78_016975).
Pyruvate <=> Acetyl-CoA. Pyruvate + CoA + NAD+ <=> Acetyl-CoA + CO2 + NADH + H+ (R00209, EC 1.2.1.104). Catalysed by pyruvate dehydrogenase E1 component: C1S78_006360; dihydrolipoyl dehydrogenase: lpdA; pyruvate dehydrogenase E2 component (dihydrolipoyllysine-residue acetyltransferase): sucB (C1S78_009495).
Pyruvate <=> Acetyl-CoA. 2 Reduced ferredoxin + Acetyl-CoA + CO2 + 2 H+ <=> 2 Oxidized ferredoxin + Pyruvate + CoA (R01196, EC 1.2.7.11). Catalysed by 2-oxoglutarate/2-oxoacid ferredoxin oxidoreductase subunit alpha: C1S78_008040; 2-oxoglutarate/2-oxoacid ferredoxin oxidoreductase subunit beta: C1S78_008045.
Dopamine <=> 3,4-Dihydroxyphenylacetaldehyde. Dopamine + H2O + Oxygen <=> 3,4-Dihydroxyphenylacetaldehyde + Ammonia + Hydrogen peroxide (R04300, EC 1.4.3.21). Catalysed by primary-amine oxidase: C1S78_003695.
L-Tyrosine <=> 3-(4-Hydroxyphenyl)pyruvate. L-Tyrosine + 2-Oxoglutarate <=> 3-(4-Hydroxyphenyl)pyruvate + L-Glutamate (R00734, EC 2.6.1.9). Catalysed by histidinol-phosphate aminotransferase: C1S78_009265, C1S78_017120, C1S78_022710, C1S78_027705.
Isopentenyl diphosphate + Geranyl diphosphate <=> 2-cis,6-trans-Farnesyl diphosphate. Geranyl diphosphate + Isopentenyl diphosphate <=> 2-cis,6-trans-Farnesyl diphosphate + Diphosphate (R08528, EC 2.5.1.68). Catalysed by short-chain Z-isoprenyl diphosphate synthase: C1S78_005255.
